EMBL GEMs Lactobacillus sakei FAM18311: Cofactor and Prosthetic Group Biosynthesis
Organism: Lactobacillus sakei FAM18311
60 reactions and 41 genes.
The model file names no subsystems; reactions are grouped by the subsystem or pathway that their identifiers have in BiGG, VMH, KEGG or MetaCyc, so a group may be only a fragment of its pathway.

1. 4-aminobenzoate synthase, EC 4.1.3.38
   4-amino-4-deoxychorismate → 4-Aminobenzoate + H+ + Pyruvate  (cytosol)
   Genes: WP_089535128.1

2. Dihydropteroate synthase, EC 2.5.1.15
   4-Aminobenzoate + 6-hydroxymethyl-dihydropterin pyrophosphate → Dihydropteroate + Diphosphate  (cytosol)
   Genes: WP_076632430.1

3. Dihydrofolate synthase, EC 6.3.2.17
   ATP + Dihydropteroate + L-Glutamate → ADP + 7,8-Dihydrofolate + H+ + Phosphate  (cytosol)
   Genes: WP_076632400.1

4. Dihydrofolate reductase, EC 1.5.1.3
   7,8-Dihydrofolate + H+ + NADPH ⇌ NADP+ + 5,6,7,8-Tetrahydrofolate  (cytosol)
   Genes: WP_011375356.1 or WP_056947598.1

5. S-adenosylmethione:2-demthylmenaquinole methyltransferase (menaquinone 8), EC 2.1.1.163
   2-Demethylmenaquinol 8 + S-Adenosyl-L-methionine → S-Adenosyl-L-homocysteine + H+ + Menaquinol 8  (cytosol)

6. Biotin synthase, EC 2.8.1.6
   Dethiobiotin + 2 Sulfur ⇌ Biotin + Hydrogen sulfide  (cytosol)

7. Glutathione oxidoreductase, EC 1.8.1.7
   Oxidized glutathione + H+ + NADPH ⇌ 2 Reduced glutathione + NADP+  (cytosol)
   Genes: WP_076631918.1

8. Glutathione hydralase (periplasmic), EC 3.4.19, 3.4.19.13
   Reduced glutathione + H2O → Cys-Gly + L-Glutamate  (periplasm)

9. GTP cyclohydrolase I, EC 3.5.4.16
   GTP + H2O → 2-Amino-4-hydroxy-6-(erythro-1,2,3-trihydroxypropyl)dihydropteridine triphosphate + Formate + H+  (cytosol)
   Genes: WP_082267795.1

10. Dihydroneopterin triphosphate pyrophosphatase, EC 3.6.1.67
   2-Amino-4-hydroxy-6-(erythro-1,2,3-trihydroxypropyl)dihydropteridine triphosphate + H2O → Dihydroneopterin monophosphate + H+ + Diphosphate  (cytosol)
   Genes: WP_076632483.1

11. Dihydroneopterin monophosphate dephosphorylase, EC 3.6.1.-
   Dihydroneopterin monophosphate + H2O → Dihydroneopterin + Phosphate  (cytosol)
   Genes: WP_076632483.1

12. Dihydroneopterin aldolase reversible, EC 4.1.2.25
   Dihydroneopterin ⇌ 6-hydroxymethyl dihydropterin + Glycolaldehyde  (cytosol)

13. 6-hydroxymethyl-dihydropterin pyrophosphokinase, EC 2.7.6.3
   6-hydroxymethyl dihydropterin + ATP → 6-hydroxymethyl-dihydropterin pyrophosphate + AMP + H+  (cytosol)
   Genes: WP_082267794.1

14. GTP diphosphokinase, EC 2.7.6.5
   ATP + GTP → AMP + Guanosine 3'-diphosphate 5'-triphosphate + H+  (cytosol)
   Genes: WP_011375136.1 or WP_076632390.1

15. Guanosine 3'-diphosphate 5'-triphosphate 3'-diphosphatase, EC 3.1.7.2
   Guanosine 3'-diphosphate 5'-triphosphate + H2O → GTP + Diphosphate  (cytosol)

16. Hydroxyethylthiazole kinase, EC 2.7.1.50
   4-Methyl-5-(2-hydroxyethyl)-thiazole + ATP → 4-Methyl-5-(2-phosphoethyl)-thiazole + ADP + H+  (cytosol)
   Genes: WP_076631999.1

17. Thiamine-phosphate diphosphorylase, EC 2.5.1.3
   2-Methyl-4-amino-5-hydroxymethylpyrimidine diphosphate + 4-Methyl-5-(2-phosphoethyl)-thiazole + H+ → Diphosphate + Thiamin monophosphate  (cytosol)
   Genes: WP_076632001.1

18. Thiamine-phosphate kinase, EC 2.7.4.16
   ATP + Thiamin monophosphate → ADP + Thiamine diphosphate  (cytosol)

19. Hydroxymethylpyrimidine kinase (ATP), EC 2.7.1.49
   4-Amino-5-hydroxymethyl-2-methylpyrimidine + ATP → 4-Amino-2-methyl-5-phosphomethylpyrimidine + ADP + H+  (cytosol)
   Genes: WP_056947215.1 or WP_076632000.1

20. Phosphomethylpyrimidine kinase, EC 2.7.4.7
   4-Amino-2-methyl-5-phosphomethylpyrimidine + ATP → 2-Methyl-4-amino-5-hydroxymethylpyrimidine diphosphate + ADP  (cytosol)
   Genes: WP_056947215.1 or WP_076632000.1

21. 2-Methyl-4-amino-5-hydroxymethylpyrimidine diphosphatase
   2-Methyl-4-amino-5-hydroxymethylpyrimidine diphosphate + H2O → 4-Amino-2-methyl-5-phosphomethylpyrimidine + H+ + Phosphate  (cytosol)
   Genes: WP_011375327.1

22. Isopentenyl-diphosphate D-isomerase, EC 5.3.3.2
   Isopentenyl diphosphate ⇌ Dimethylallyl diphosphate  (cytosol)
   Genes: WP_076631866.1

23. Dimethylallyltranstransferase, EC 2.5.1.1
   Dimethylallyl diphosphate + Isopentenyl diphosphate → Geranyl diphosphate + Diphosphate  (cytosol)
   Genes: WP_056948325.1

24. Geranyltranstransferase, EC 2.5.1.10
   Geranyl diphosphate + Isopentenyl diphosphate → Farnesyl diphosphate + Diphosphate  (cytosol)
   Genes: WP_056948325.1

25. Octaprenyl pyrophosphate synthase, EC 2.5.1.90
   Farnesyl diphosphate + 5 Isopentenyl diphosphate → All-trans-Octaprenyl diphosphate + 5 Diphosphate  (cytosol)

26. 1,4-dihydroxy-2-naphthoate octaprenyltransferase
   1,4-Dihydroxy-2-naphthoate + All-trans-Octaprenyl diphosphate → 2-Demethylmenaquinone 8 + CO2 + H+ + Diphosphate  (cytosol)

27. 3-methyl-2-oxobutanoate hydroxymethyltransferase, EC 2.1.2.11
   3-Methyl-2-oxobutanoate + H2O + 5,10-Methylenetetrahydrofolate → 2-Dehydropantoate + 5,6,7,8-Tetrahydrofolate  (cytosol)

28. 2-dehydropantoate 2-reductase, EC 1.1.1.169
   2-Dehydropantoate + H+ + NADPH → NADP+ + (R)-Pantoate  (cytosol)
   Genes: WP_011373756.1

29. Pantothenate synthase, EC 6.3.2.1
   Beta-Alanine + ATP + (R)-Pantoate → AMP + H+ + (R)-Pantothenate + Diphosphate  (cytosol)

30. Pantothenate kinase, EC 2.7.1.33
   ATP + (R)-Pantothenate → D-4'-Phosphopantothenate + ADP + H+  (cytosol)
   Genes: WP_016264412.1 or WP_025016019.1

31. NAD diphosphatase, EC 3.6.1.9
   H2O + NAD+ → AMP + 2 H+ + NMN  (cytosol)
   Genes: WP_076632219.1

32. Nicotinamide-nucleotide adenylyltransferase, EC 2.7.7.18
   ATP + H+ + NMN → NAD+ + Diphosphate  (cytosol)
   Genes: WP_011375085.1

33. NAD kinase, EC 2.7.1.23
   ATP + NAD+ → ADP + H+ + NADP+  (cytosol)
   Genes: WP_011375135.1

34. NADP phosphatase, EC 3.1.3.-
   H2O + NADP+ → NAD+ + Phosphate  (cytosol)

35. NAD synthase (nh3), EC 6.3.1.5
   ATP + Deamino-NAD+ + Ammonium → AMP + H+ + NAD+ + Diphosphate  (cytosol)
   Genes: WP_076631837.1

36. Nicotinamidase, EC 3.5.1.19
   H2O + Nicotinamide → Nicotinate + Ammonium  (cytosol)
   Genes: WP_056948146.1 or WP_076632257.1

37. Naphthoate synthase, EC 4.1.3.36
   O-Succinylbenzoyl-CoA → CoA + 1,4-Dihydroxy-2-naphthoate  (cytosol)

38. Octanoate non-lipoylated apo domain ligase
   ATP + H+ + Octanoate (n-C8:0) → AMP + Octanoate (protein bound) + Diphosphate  (cytosol)
   Genes: WP_011374636.1

39. Lipoate synthase
   [4Fe-4S] iron-sulfur cluster + 2 S-Adenosyl-L-methionine + H+ + NAD+ + Octanoate (protein bound) → [2Fe-2S] iron-sulfur cluster + 2 5'-Deoxyadenosine + 2 Fe2+ + Lipoate (protein bound) + 2 L-Methionine + NADH  (cytosol)

40. Biotin synthase
   [2Fe-2S] iron-sulfur cluster + S-Adenosyl-L-methionine + Dethiobiotin → [2Fe-1S] desulfurated iron-sulfur cluster + Biotin + 5'-Deoxyadenosine + H+ + L-Methionine  (cytosol)

41. ISC [2Fe-2S] regeneration
   [2Fe-1S] desulfurated iron-sulfur cluster + IscS with bound sulfur + IscU scaffold protein → 4 H+ + IscS sulfur acceptor protein + IscU with bound [2Fe-2S] cluster  (cytosol)
   Genes: WP_076632402.1 and WP_076632588.1

42. ISC Cysteine desulfuration
   L-Cysteine + IscS sulfur acceptor protein → L-Alanine + IscS with bound sulfur  (cytosol)
   Genes: WP_076631887.1 or WP_076632402.1

43. Alanine transaminase
   L-Alanine + Pyridoxal 5'-phosphate → Pyridoxamine 5'-phosphate + Pyruvate  (cytosol)
   Genes: WP_076981377.1

44. Hypothetical enyme, EC 3.1.3.74
   H2O + Pyridoxamine 5'-phosphate → Phosphate + Pyridoxamine  (cytosol)
   Genes: WP_011374141.1

45. Pyridoxamine 5'-phosphate oxidase, EC 1.4.3.5
   H2O + O2 + Pyridoxamine 5'-phosphate → Hydrogen peroxide + Ammonium + Pyridoxal 5'-phosphate  (cytosol)

46. D-alanine transaminase
   D-Alanine + Pyridoxal 5'-phosphate → Pyridoxamine 5'-phosphate + Pyruvate  (cytosol)
   Genes: WP_076981377.1

47. Pyridoxal 5-phosphate phosphatase, EC 3.1.3.74
   H2O + Pyridoxal 5'-phosphate → Phosphate + Pyridoxal  (cytosol)
   Genes: WP_011374141.1 or WP_011375040.1 or WP_011375327.1 or WP_076631869.1

48. Pyridoxal kinase, EC 2.7.1.35
   ATP + Pyridoxal → ADP + H+ + Pyridoxal 5'-phosphate  (cytosol)

49. ISC [2Fe-2S] Synthesis II
   FADH2 + 2 Fe2+ + 2 IscS with bound sulfur + IscU with bound [2Fe-2S] cluster → FAD + 6 H+ + 2 IscS sulfur acceptor protein + IscU with two bound [2Fe-2S] clusters  (cytosol)

50. ISC [4Fe-4S] Reduction
   FADH2 + 2 H+ + IscU with two bound [2Fe-2S] clusters → FAD + IscU with bound [4Fe-4S] cluster  (cytosol)
   Genes: WP_076632588.1

51. ISC [4Fe-4S] Transfer
   4 H+ + IscU with bound [4Fe-4S] cluster → [4Fe-4S] iron-sulfur cluster + IscU scaffold protein  (cytosol)

52. ISC [2Fe-2S] Transfer
   4 H+ + IscU with bound [2Fe-2S] cluster → [2Fe-2S] iron-sulfur cluster + IscU scaffold protein  (cytosol)

53. 5'-deoxyadenosine nuclosidase
   5'-Deoxyadenosine + H2O → 5'-deoxyribose + Adenine  (cytosol)
   Genes: WP_011374483.1

54. Phosphopantothenoylcysteine decarboxylase, EC 4.1.1.36
   N-((R)-4-Phosphopantothenoyl)-L-cysteine + H+ → CO2 + Pantetheine 4'-phosphate  (cytosol)
   Genes: WP_011374396.1

55. Pantetheine-phosphate adenylyltransferase, EC 2.7.7.3
   ATP + H+ + Pantetheine 4'-phosphate → Dephospho-CoA + Diphosphate  (cytosol)
   Genes: WP_011374773.1

56. Dephospho-CoA kinase, EC 2.7.1.24
   ATP + Dephospho-CoA → ADP + CoA + H+  (cytosol)
   Genes: WP_076632108.1

57. Riboflavin kinase, EC 2.7.1.26
   ATP + Riboflavin → ADP + FMN + H+  (cytosol)
   Genes: WP_011374554.1 or WP_056947984.1

58. FMN adenylyltransferase, EC 2.7.7.2
   ATP + FMN + H+ → FAD + Diphosphate  (cytosol)
   Genes: WP_056947984.1

59. Pyridoxine 5-phosphate phosphatase, EC 3.1.3.74
   H2O + Pyridoxine 5'-phosphate → Phosphate + Pyridoxine  (cytosol)
   Genes: WP_011374141.1 or WP_011375040.1

60. Pyridoxine kinase, EC 2.7.1.35
   ATP + Pyridoxine → ADP + H+ + Pyridoxine 5'-phosphate  (cytosol)